Aedes_orthofinder_Recon3D (natJimenez/eukaryo_methods): Lysine metabolism
Organism: Homo sapiens
14 reactions and 24 genes.
The model file names no subsystems; reactions are grouped by the subsystem or pathway that their identifiers have in BiGG, VMH, KEGG or MetaCyc, so a group may be only a fragment of its pathway.

1. Saccharopine dehydrogenase (NADP, L-lysine forming), mitochondrial (SACCD3m), EC 1.5.1.8
   2-Oxoglutarate + H+ + L-Lysine + NADPH → H2O + NADP+ + L Saccharopine  (mitochondria)
   Genes: 5565118
   Rhea 19375, 19373; KEGG R00716; MetaNetX MNXR104238

2. Saccharopine dehydrogenase (NAD, L-glutamate forming), mitochondrial (SACCD4m), EC 1.5.1.9, 1.5.1.10
   H2O + NADP+ + L Saccharopine → L 2 Aminoadipate 6 semialdehyde + L-Glutamate + H+ + NADPH  (mitochondria)
   Genes: 5565118
   Rhea 10021, 10022; KEGG R02315; MetaNetX MNXR104236

3. N6-(L-1,3-Dicarboxypropyl)-L-lysine:NAD+ oxidoreductase; N6-(L-1,3-Dicarboxypropyl)-L-lysine:NAD+ oxidoreductase (L-glutamate-forming) Lysine degradation EC:1.5.1.9 (r0525)
   H2O + NAD+ + L Saccharopine ⇌ L 2 Aminoadipate 6 semialdehyde + L-Glutamate + H+ + NADH  (mitochondria)
   Genes: 5565118
   Rhea 24523, 24522; KEGG R02313; MetaNetX MNXR105347

4. L-2-Aminoadipate:2-oxoglutarate aminotransferase Lysine biosynthesis / Lysine degradation EC:2.6.1.39 (r0450)
   L 2 Aminoadipate + 2-Oxoglutarate ⇌ 2 Oxoadipate + L-Glutamate  (mitochondria)
   Genes: 5577315
   Rhea 12604, 12601; KEGG R01939; MetaNetX MNXR95160

5. L-aminoadipate-semialdehyde dehydrogenase (NADH) (AASAD3), EC 1.2.1.31
   L 2 Aminoadipate 6 semialdehyde + H2O + NAD+ → L 2 Aminoadipate + 2 H+ + NADH  (cytosol)
   Genes: 5575285 and 110678056
   Rhea 12309, 12308; KEGG R03102; MetaNetX MNXR95158

6. L-2-aminoadipate shuttle (cytosol/mitochondria) (2AMADPTm)
   L 2 Aminoadipate [cytosol] + 2-Oxoglutarate [mitochondria] → L 2 Aminoadipate [mitochondria] + 2-Oxoglutarate [cytosol]
   Genes: 5571467
   MetaNetX MNXR94780

7. Trimethyllysine dioxygenase (TMLYSOX), EC 1.14.11.8
   2-Oxoglutarate + O2 + N6,N6,N6-Trimethyl-L-lysine → 3-Hydroxy-N6,N6,N6-trimethyl-L-lysine + CO2 + Succinate  (cytosol)
   Genes: 5572349
   MetaNetX MNXR104899

8. Glycine hydroxymethyltransferase (GHMT3), EC 4.1.2.-
   3-Hydroxy-N6,N6,N6-trimethyl-L-lysine + H+ → 4-Trimethylammoniobutanal + Glycine  (cytosol)
   Genes: (5574978) or (5574978)
   MetaNetX MNXR100143

9. 2 aminoadipate transaminase (AATA), EC 2.6.1.39
   2 Oxoadipate + L-Glutamate ⇌ L 2 Aminoadipate + 2-Oxoglutarate  (cytosol)
   Genes: (5577315) or (5577315)
   Rhea 12604, 12601; KEGG R01939; MetaNetX MNXR95160

10. 4-Trimethylammoniobutanoate,2-oxoglutarate:oxygen oxidoreductase (3-hydroxylating) (BBHOX), EC 1.14.11.1
   4-Trimethylammoniobutanoate + 2-Oxoglutarate + O2 → CO2 + L-Carnitine + Succinate  (cytosol)
   Genes: 5572067
   Rhea 24030, 24029; KEGG R02397; MetaNetX MNXR96215

11. HMR 6975 (HMR_6975)
   S-Adenosyl-L-methionine + Peptidyl-L-lysine → Protein N6-Methyl-L-Lysine + S-Adenosyl-L-homocysteine  (cytosol)
   Genes: (5566444) or (5573880) or (5573963) or (5573316) or (5569935 and 110677788) or (5572241) or (5564489) or (5573963) or (5567362) or (5570016) or (5578792)

12. S-Adenosyl-L-Methionine:Cytochrome-C-L-Lysine N6-Methyltransferase (HMR_6976)
   Protein N6-Methyl-L-Lysine + S-Adenosyl-L-methionine → Protein N6,N6-dimethyl-L-lysine + S-Adenosyl-L-homocysteine  (cytosol)
   Genes: (5566444) or (5573880) or (5573963) or (5573316) or (5569935 and 110677788) or (5572241) or (5564489) or (5573963) or (5567362) or (5570016) or (5578792)

13. S-Adenosyl-L-Methionine:Cytochrome-C-L-Lysine N6-Methyltransferase (HMR_6977)
   Protein N6,N6-dimethyl-L-lysine + S-Adenosyl-L-methionine → Protein N6,N6,N6-trimethyl-L-lysine + S-Adenosyl-L-homocysteine  (cytosol)
   Genes: (5566444) or (5573880) or (5573963) or (5573316) or (5569935 and 110677788) or (5572241) or (5564489) or (5573963) or (5567362) or (5570016) or (5578792)

14. Signal Peptidase I (HMR_6978)
   Protein N6,N6,N6-trimethyl-L-lysine + H2O → H+ + N6,N6,N6-Trimethyl-L-lysine  (cytosol)
   Genes: (5565180) or (5578101) or (110681388 and 5567470) or (110674166)

Genes: 5571467, 5565118, 5572349, 5575285, 110678056, 5566444, 5573880, 5573963, 5573316, 5569935, 110677788, 5572241, 5564489, 5567362, 5570016, 5578792, 5565180, 5578101, 110681388, 5567470, 110674166, 5577315, 5572067, 5574978